One subsystem of The Consensus Genome-Scale Metabolic Model of Yeast (hongzhonglu/digital_cell_course), a genome-scale metabolic model of Saccharomyces cerevisiae S288C: 14 reactions and 16 genes.

1. alanine glyoxylate aminotransferase, EC 2.6.1.44
   glyoxylate + L-alanine => L-glycine + pyruvate  (cytoplasm)
   Genes: AGX1

2. aspartate transaminase, EC 2.6.1.1
   2-oxoglutarate + L-aspartate <=> L-glutamate + oxaloacetate  (peroxisome)
   Genes: AAT2
   Evidence: PMID 9288922

3. Monoamide of a dicarboxylic acid amidohydrolase, EC 3.5.1.3
   H2O + 2-Oxoglutaramate <=> 2-oxoglutarate + ammonium  (cytoplasm)
   Genes: NIT3
   Note: added after new annotation (PR #142)

4. 4-aminobutyrate transaminase, EC 2.6.1.19
   2-oxoglutarate + gamma-aminobutyrate => L-glutamate + succinic semialdehyde  (cytoplasm)
   Genes: UGA1
   Evidence: PMID 10590462

5. aspartate transaminase, EC 2.6.1.1
   2-oxoglutarate + L-aspartate <=> L-glutamate + oxaloacetate  (cytoplasm)
   Genes: AAT2
   Evidence: PMID 1859361

6. glutamine synthetase, EC 6.3.1.2
   ammonium + ATP + L-glutamate => ADP + H+ + L-glutamine + phosphate  (cytoplasm)
   Genes: GLN1
   Evidence: PMID 9611819

7. asparagine synthase (glutamine-hydrolysing), EC 6.3.5.4
   ATP + H2O + L-aspartate + L-glutamine => AMP + diphosphate + H+ + L-asparagine + L-glutamate  (cytoplasm)
   Genes: ASN2 or ASN1
   Evidence: PMID 9881155

8. L-asparaginase, EC 3.5.1.1
   H2O + L-asparagine => ammonium + L-aspartate  (cytoplasm)
   Genes: ASP1
   Evidence: PMID 8026756

9. glutamate synthase (NADH2), EC 1.4.1.14
   2-oxoglutarate + H+ + L-glutamine + NADH => 2 L-glutamate + NAD  (cytoplasm)
   Genes: GLT1
   Evidence: PMID 9657994

10. glutamine-fructose-6-phosphate transaminase, EC 2.6.1.16
   D-fructose 6-phosphate + L-glutamine => alpha-D-glucosamine 6-phosphate + L-glutamate  (cytoplasm)
   Genes: YMR084W or GFA1
   Evidence: PMID 2656689
   Note: alternative MetaNetX ID MNXR124393 (PR #220)

11. succinate-semialdehyde dehydrogenase (NADP), EC 1.2.1.16
   H2O + NADP(+) + succinic semialdehyde => 2 H+ + NADPH + succinate  (cytoplasm)
   Genes: UGA2
   Evidence: PMID 11031268

12. glutamate dehydrogenase (NADP), EC 1.4.1.4
   2-oxoglutarate + ammonium + H+ + NADPH => H2O + L-glutamate + NADP(+)  (cytoplasm)
   Genes: GDH3 or GDH1

13. aspartate transaminase, EC 2.6.1.1
   L-glutamate + oxaloacetate => 2-oxoglutarate + L-aspartate  (mitochondrion)
   Genes: AAT1
   Evidence: PMID 1482685

14. L-alanine transaminase, EC 2.6.1.2
   2-oxoglutarate + L-alanine <=> L-glutamate + pyruvate  (mitochondrion)
   Genes: ALT1

Genes: UGA1, AGX1, ASN2, ASN1, AAT2, AAT1, GDH3, GDH1, GLT1, GLN1, YMR084W, GFA1, ALT1, ASP1, UGA2, NIT3

Subsystem: Alanine, aspartate and glutamate metabolism